One subsystem of Path2Models BMID000000141056, a genome-scale metabolic model of Xylella fastidiosa (strain Temecula1 / ATCC 700964): 12 reactions and 10 genes.
The model assigns no subsystems; reactions are grouped by the KEGG pathway of their KEGG reaction, so a group may be only a fragment of its pathway. Arrows are two-way because the pipeline did not curate directions.

1. L-Isoleucine:oxygen oxidoreductase (deaminating), EC 1.4.3.2
   H2O + L-isoleucine zwitterion + dioxygen <-> NH4(+) + hydrogen peroxide + (S)-3-methyl-2-oxovalerate  (intracellular)
   Genes: PD0810

2. L-Isoleucine:2-oxoglutarate aminotransferase, EC 2.6.1.42, 2.6.1.67
   2-oxoglutarate + L-isoleucine zwitterion <-> (S)-3-methyl-2-oxovalerate + L-glutamate  (intracellular)
   Genes: PD0810 or MetaCyc_GIX4_810_MONOMER

3. R07603, EC 1.2.4.4
   2 H(+) + (S)-3-methyl-2-oxovalerate + Thiamine diphosphate <-> CO(2) + 2-Methyl-1-hydroxybutyl-TPP  (intracellular)
   Genes: PD0758 or PD1810

4. R07604, EC 1.2.4.4
   H(+) + [Dihydrolipoyllysine-residue (2-methylpropanoyl)transferase] S-(2-methylbutanoyl)dihydrolipoyllysine + Thiamine diphosphate <-> 2-Methyl-1-hydroxybutyl-TPP + Enzyme N6-(lipoyl)lysine  (intracellular)
   Genes: PD0758 or PD1810

5. enzyme N6-(dihydrolipoyl)lysine:NAD+ oxidoreductase, EC 1.8.1.4
   H(+) + NADH(2-) + Enzyme N6-(lipoyl)lysine <-> dihydrolipoylprotein + NAD(+)  (intracellular)
   Genes: PD0758 or PD1810 or PD0759 or PD0760 or PD1505 or PD1809

6. (S)-2-methylbutanoyl-CoA:enzyme N6-(dihydrolipoyl)lysine S-(2-methylbutanoyl)transferase, EC 2.3.1.168
   dihydrolipoylprotein + 2-methylbutanoyl-CoA <-> CoA + [Dihydrolipoyllysine-residue (2-methylpropanoyl)transferase] S-(2-methylbutanoyl)dihydrolipoyllysine  (intracellular)
   Genes: PD0758 or PD1810

7. L-leucine:NAD+ oxidoreductase (deaminating), EC 1.4.1.9
   H(+) + NADH(2-) + NH4(+) + 4-methyl-2-oxopentanoate <-> L-leucine zwitterion + H2O + NAD(+)  (intracellular)
   Genes: PD0810

8. L-Leucine:2-oxoglutarate aminotransferase, EC 2.6.1.42, 2.6.1.6, 2.6.1.67
   4-methyl-2-oxopentanoate + L-glutamate <-> L-leucine zwitterion + 2-oxoglutarate  (intracellular)
   Genes: PD0810 or MetaCyc_GIX4_810_MONOMER

9. L-Valine:2-oxoglutarate aminotransferase, EC 2.6.1.42, 2.6.1.6
   3-methyl-2-oxobutanoate + L-glutamate <-> L-valine zwitterion + 2-oxoglutarate  (intracellular)
   Genes: PD0810 or PD1411 or MetaCyc_GIX4_810_MONOMER

10. L-3-amino-isobutanoate:2-oxoglutarate aminotransferase, EC 2.6.1.22
   2-oxoglutarate + (S)-3-aminoisobutyric acid zwitterion <-> L-glutamate + (S)-methylmalonate semialdehyde  (intracellular)
   Genes: MetaCyc_GIX4_654_MONOMER

11. 3-Hydroxy-2-methylpropanoate:NAD+ oxidoreductase, EC 1.1.1.31, 1.1.1.35
   3-hydroxy-2-isobutyrate + NAD(+) <-> H(+) + NADH(2-) + (S)-methylmalonate semialdehyde  (intracellular)

12. L-Valine:NAD+ oxidoreductase(deaminating), EC 1.4.1.23, 1.4.1.9
   H(+) + NADH(2-) + NH4(+) + 3-methyl-2-oxobutanoate <-> L-valine zwitterion + H2O + NAD(+)  (intracellular)
   Genes: PD0810 or PD1411

Subsystem: Valine, leucine and isoleucine degradation